A KEGG organism pathway
Organism: Enterobacter hormaechei subsp. steigerwaltii (Prokaryotes > Bacteria > Enterobacteria > Enterobacter)
The steps and any description are KEGG's general ones. This genome's genes are matched to them by orthology.

Reactions
* L-Aspartate => L-Asparagine. ATP + L-Aspartate + Ammonia <=> AMP + Diphosphate + L-Asparagine (R00483, EC 6.3.1.1). Catalysed by aspartate--ammonia ligase: LI62_24780.
* L-Asparagine => L-Aspartate. L-Asparagine + H2O <=> L-Aspartate + Ammonia (R00485, EC 3.5.1.1). Catalysed by L-asparaginase: ansA (LI62_09695); L-asparaginase / beta-aspartyl-peptidase: LI62_07765.
* 3-Cyano-L-alanine => gamma-Glutamyl-beta-cyanoalanine. 3-Cyano-L-alanine + L-Glutamate <=> gamma-Glutamyl-beta-cyanoalanine + H2O (R03970, EC 2.3.2.2). Catalysed by gamma-glutamyltranspeptidase / glutathione hydrolase: LI62_04860, ggt (LI62_23140).
* 3-Aminopropiononitrile => gamma-Glutamyl-beta-aminopropiononitrile. 3-Aminopropiononitrile + L-Glutamate <=> gamma-Glutamyl-beta-aminopropiononitrile + H2O (R03971, EC 2.3.2.2). Catalysed by gamma-glutamyltranspeptidase / glutathione hydrolase: LI62_04860, ggt.
* Dhurrin => (S)-4-Hydroxymandelonitrile. Dhurrin + H2O <=> (S)-4-Hydroxymandelonitrile + beta-D-Glucose (R10035, EC 3.2.1.21). Catalysed by beta-glucosidase: LI62_16335.
* Glycine <=> L-Serine. 5,10-Methylenetetrahydrofolate + Glycine + H2O <=> Tetrahydrofolate + L-Serine (R00945, EC 2.1.2.1). Catalysed by glycine hydroxymethyltransferase: LI62_18105.
* Prunasin => Mandelonitrile. Prunasin + H2O <=> Mandelonitrile + D-Glucose (R02558, EC 3.2.1.21). Catalysed by beta-glucosidase: LI62_16335.
* Amygdalin => Prunasin. Prunasin + D-Glucose <=> Amygdalin + H2O (R02985, EC 3.2.1.21). Catalysed by beta-glucosidase: LI62_16335.
* Lotaustralin => (2R)-2-Hydroxy-2-methylbutanenitrile. Lotaustralin + H2O <=> (2R)-2-Hydroxy-2-methylbutanenitrile + beta-D-Glucose (R10039, EC 3.2.1.21). Catalysed by beta-glucosidase: LI62_16335.
* Linamarin => Acetone cyanohydrin. Linamarin + H2O <=> Acetone cyanohydrin + beta-D-Glucose (R10040, EC 3.2.1.21). Catalysed by beta-glucosidase: LI62_16335.

The pathway described above: Cyanoamino acid metabolism - Enterobacter hormaechei subsp. steigerwaltii
KEGG pathway ecly00460
Class: Metabolism > Metabolism of other amino acids
